EMBL GEMs Halomonas pantelleriensis AAP: Transport, extracellular
Organism: Halomonas pantelleriensis AAP
32 reactions and 29 genes.
The model file names no subsystems; reactions are grouped by the subsystem or pathway that their identifiers have in BiGG, VMH, KEGG or MetaCyc, so a group may be only a fragment of its pathway.

1. Acetoacetate transport via proton symport
   Acetoacetate [extracellular space] + H+ [extracellular space] ⇌ Acetoacetate [cytosol] + H+ [cytosol]
   Genes: WP_089659418.1

2. Acetaldehyde reversible transport
   Acetaldehyde [extracellular space] ⇌ Acetaldehyde [cytosol]
   Genes: none (spontaneous)

3. 2 oxoglutarate reversible transport via symport
   2-Oxoglutarate [extracellular space] + H+ [extracellular space] ⇌ 2-Oxoglutarate [cytosol] + H+ [cytosol]
   Genes: WP_089659070.1

4. L alanine reversible transport via proton symport
   L-Alanine [extracellular space] + H+ [extracellular space] ⇌ L-Alanine [cytosol] + H+ [cytosol]
   Genes: WP_089656781.1 or WP_089657856.1

5. Alanine-Sodium symporter
   L-Alanine [extracellular space] + Sodium [extracellular space] → L-Alanine [cytosol] + Sodium [cytosol]
   Genes: WP_089656781.1

6. Butyrate transport via proton symport, reversible
   Butyrate (n-C4:0) [extracellular space] + H+ [extracellular space] ⇌ Butyrate (n-C4:0) [cytosol] + H+ [cytosol]
   Genes: WP_089659418.1

7. Benzoate transport (diffusion)
   Benzoate [extracellular space] ⇌ Benzoate [cytosol]
   Genes: none (spontaneous)

8. Choline transport via proton symport
   Choline [extracellular space] + H+ [extracellular space] ⇌ Choline [cytosol] + H+ [cytosol]
   Genes: WP_089657610.1

9. Citrate transport via sodium symport
   Citrate [extracellular space] + Sodium [extracellular space] → Citrate [cytosol] + Sodium [cytosol]
   Genes: WP_089658822.1

10. CO2 transporter via diffusion
   CO2 [extracellular space] ⇌ CO2 [cytosol]
   Genes: none (spontaneous)

11. Deoxyadenosine transport in via proton symport
   Deoxyadenosine [extracellular space] + H+ [extracellular space] → Deoxyadenosine [cytosol] + H+ [cytosol]
   Genes: WP_089656899.1

12. Deoxycytidine transport in via proton symport
   Deoxycytidine [extracellular space] + H+ [extracellular space] → Deoxycytidine [cytosol] + H+ [cytosol]
   Genes: WP_089656899.1

13. D lactate transport via proton symport
   H+ [extracellular space] + D-Lactate [extracellular space] ⇌ H+ [cytosol] + D-Lactate [cytosol]
   Genes: WP_089657529.1

14. Deoxyuridine transport in via proton symport
   Deoxyuridine [extracellular space] + H+ [extracellular space] → Deoxyuridine [cytosol] + H+ [cytosol]
   Genes: WP_089656899.1

15. Ethanolamine transport via diffusion  extracellular
   Ethanolamine [extracellular space] ⇌ Ethanolamine [cytosol]

16. Glycine reversible transport via proton symport
   Glycine [extracellular space] + H+ [extracellular space] ⇌ Glycine [cytosol] + H+ [cytosol]
   Genes: WP_089656781.1 or WP_089657856.1

17. H2O transport via diffusion
   H2O [extracellular space] ⇌ H2O [cytosol]
   Genes: none (spontaneous)

18. H2St
   Hydrogen sulfide [extracellular space] ⇌ Hydrogen sulfide [cytosol]
   Genes: none (spontaneous)

19. Potassium reversible transport  via proton symport
   H+ [extracellular space] + Potassium [extracellular space] → H+ [cytosol] + Potassium [cytosol]
   Genes: WP_089658123.1 or WP_089659281.1

20. Melibiose transport in via symport
   H+ [extracellular space] + Melibiose [extracellular space] → H+ [cytosol] + Melibiose [cytosol]

21. Sodium proton antiporter  HNA is 11
   Sodium [cytosol] + H+ [extracellular space] → H+ [cytosol] + Sodium [extracellular space]
   Genes: WP_076746539.1 or WP_076746543.1 or WP_089656808.1 or WP_089657480.1 or WP_089658289.1 or WP_089658745.1 or WP_089658749.1 or WP_089658750.1 or WP_089658751.1 or WP_089658752.1

22. Sodium proton antiporter (H:NA is 1.5)
   2 Sodium [cytosol] + 3 H+ [extracellular space] → 3 H+ [cytosol] + 2 Sodium [extracellular space]
   Genes: WP_089660199.1

23. Ammonia reversible transport
   Ammonium [extracellular space] ⇌ Ammonium [cytosol]
   Genes: WP_089659498.1 (can also be spontaneous)

24. O2 transport  diffusion
   O2 [extracellular space] ⇌ O2 [cytosol]
   Genes: none (spontaneous)

25. Phosphate reversible transport via symport
   H+ [extracellular space] + Phosphate [extracellular space] ⇌ H+ [cytosol] + Phosphate [cytosol]
   Genes: WP_089658813.1

26. L proline reversible transport via proton symport
   H+ [extracellular space] + L-Proline [extracellular space] ⇌ H+ [cytosol] + L-Proline [cytosol]
   Genes: WP_089657192.1 or WP_089657539.1 or WP_089659332.1

27. Na+/Proline-L symporter
   Sodium [extracellular space] + L-Proline [extracellular space] → Sodium [cytosol] + L-Proline [cytosol]
   Genes: WP_089657192.1 or WP_089657952.1

28. SO4t4 2
   2 Sodium [extracellular space] + Sulfate [extracellular space] → 2 Sodium [cytosol] + Sulfate [cytosol]
   Genes: WP_089660640.1

29. Spermidine transport out via proton antiport
   Spermidine [cytosol] + H+ [extracellular space] → H+ [cytosol] + Spermidine [extracellular space]

30. Succinate transport via proton symport
   H+ [extracellular space] + Succinate [extracellular space] ⇌ H+ [cytosol] + Succinate [cytosol]
   Genes: WP_089659070.1

31. Uracil transport via facilated diffusion
   Uracil [extracellular space] ⇌ Uracil [cytosol]
   Genes: WP_089658237.1

32. Uridine transport in via proton symport
   H+ [extracellular space] + Uridine [extracellular space] → H+ [cytosol] + Uridine [cytosol]
   Genes: WP_089656899.1

Genes: WP_089659418.1, WP_089659070.1, WP_089656781.1, WP_089657856.1, WP_089657610.1, WP_089658822.1, WP_089656899.1, WP_089657529.1, WP_089658123.1, WP_089659281.1, WP_076746539.1, WP_076746543.1, WP_089656808.1, WP_089657480.1, WP_089658289.1, WP_089658745.1, WP_089658749.1, WP_089658750.1, WP_089658751.1, WP_089658752.1, WP_089660199.1, WP_089659498.1, WP_089658813.1, WP_089657192.1, WP_089657539.1, WP_089659332.1, WP_089657952.1, WP_089660640.1, WP_089658237.1